Cardiolipin Biosynthesis CL(i-12:0/a-13:0/i-13:0/i-12:0)[rac] (SMP0542149)

Organism: Bos taurus
Category: Metabolite Pathway / Metabolic
Propagated by homology from SMP0357000

Description:
Cardiolipin (CL) is an important component of the inner mitochondrial membrane where it constitutes about 20% of the total lipid composition. It is essential for the optimal function of numerous enzymes that are involved in mitochondrial energy metabolism (Wikipedia). Cardiolipin biosynthesis occurs mainly in the mitochondria, but there also exists an alternative synthesis route for CDP-diacylglycerol that takes place in the endoplasmic reticulum. This second route may supplement this pathway. All membrane-localized enzymes are coloured dark green in the image. First, dihydroxyacetone phosphate (or glycerone phosphate) from glycolysis is used by the cytosolic enzyme glycerol-3-phosphate dehydrogenase [NAD(+)] to synthesize sn-glycerol 3-phosphate. Second, the mitochondrial outer membrane enzyme glycerol-3-phosphate acyltransferase esterifies an acyl-group to the sn-1 position of sn-glycerol 3-phosphate to form 1-acyl-sn-glycerol 3-phosphate (lysophosphatidic acid or LPA). Third, the enzyme 1-acyl-sn-glycerol-3-phosphate acyltransferase converts LPA into phosphatidic acid (PA or 1,2-diacyl-sn-glycerol 3-phosphate) by esterifying an acyl-group to the sn-2 position of the glycerol backbone. PA is then transferred to the inner mitochondrial membrane to continue cardiolipin synthesis. Fourth, magnesium-dependent phosphatidate cytidylyltransferase catalyzes the conversion of PA into CDP-diacylglycerol. Fifth, CDP-diacylglycerol--glycerol-3-phosphate 3-phosphatidyltransferase synthesizes phosphatidylglycerophosphate (PGP). Sixth, phosphatidylglycerophosphatase and protein-tyrosine phosphatase dephosphorylates PGP to form phosphatidylglycerol (PG). Last, cardiolipin synthase catalyzes the synthesis of cardiolipin by transferring a phosphatidyl group from a second CDP-diacylglycerol to PG. It requires a divalent metal cation cofactor.

Proteins:
Glycerol-3-phosphate dehydrogenase [NAD(+)], cytoplasmic (GPD1, Q5EA88); Glycerol-3-phosphate dehydrogenase [NAD(+)], cytoplasmic (GPD1, Q2HJE6); Phosphatidate cytidylyltransferase 2 (CDS2, A0JNC1); CDP-diacylglycerol--glycerol-3-phosphate 3-phosphatidyltransferase, mitochondrial (PGS1, Q2KJ28); Glycerol-3-phosphate acyltransferase; 1-Acyl-sn-glycerol-3-phosphate acyltransferase epsilon; Phosphatidylglycerophosphatase and protein-tyrosine phosphatase 1; Cardiolipin synthase

Genes in the diagram:
GPAM, AGPAT4, PTPMT1, CRLS1

Metabolites:
Anteisotridecanoyl-CoA; CDP-DG(i-12:0/a-13:0); CDP-DG(i-13:0/i-12:0); Coenzyme A; Cytidine monophosphate; Cytidine triphosphate; Dihydroxyacetone phosphate; Glycerol 3-phosphate; Hydrogen Ion; Isododecanoyl-CoA; LysoPA(i-12:0/0:0); NAD; NADH; PA(i-12:0/a-13:0); PG(16:0/16:0); PGP(i-12:0/a-13:0); Phosphate; Pyrophosphate; Water

Reactions among these elements:
1. Dihydroxyacetone phosphate + NADH => Glycerol 3-phosphate + NAD; enzyme: Glycerol-3-phosphate dehydrogenase [NAD(+)], cytoplasmic (GPD1)
2. Isododecanoyl-CoA + Glycerol 3-phosphate => Coenzyme A + LysoPA(i-12:0/0:0); enzyme: Glycerol-3-phosphate acyltransferase
3. LysoPA(i-12:0/0:0) + Anteisotridecanoyl-CoA => PA(i-12:0/a-13:0) + Coenzyme A; enzyme: 1-Acyl-sn-glycerol-3-phosphate acyltransferase epsilon
4. Cytidine triphosphate + PA(i-12:0/a-13:0) => Pyrophosphate + CDP-DG(i-12:0/a-13:0); enzyme: Phosphatidate cytidylyltransferase 2
5. CDP-DG(i-12:0/a-13:0) + Glycerol 3-phosphate => PGP(i-12:0/a-13:0) + Cytidine monophosphate; enzyme: CDP-diacylglycerol--glycerol-3-phosphate 3-phosphatidyltransferase, mitochondrial

References:
PMID 16305752, PMID 16276094, PMID 19393038